One subsystem of . (ModelSEED/MicrobiomeNotebooks), a genome-scale metabolic model of Clostridium sp. ATCC 29733: 59 reactions and 43 genes.
The model file names no subsystems; reactions are grouped by the subsystem or pathway that their identifiers have in BiGG, VMH, KEGG or MetaCyc, so a group may be only a fragment of its pathway.

1. ATP:CMP phosphotransferase, EC 2.7.4.14, 2.7.4.25
   ATP + CMP + H+ <=> ADP + CDP  (cytosol)
   Genes: LBOGMJ_06870 or LBOGMJ_06920

2. ATP:dCMP phosphotransferase, EC 2.7.4.14, 2.7.4.25
   ATP + H+ + dCMP <=> ADP + dCDP  (cytosol)
   Genes: LBOGMJ_06870 or LBOGMJ_06920

3. dCTP:cytidine 5'-phosphotransferase, EC 2.7.1.48
   dCTP + Cytidine <=> CMP + H+ + dCDP  (cytosol)
   Genes: LBOGMJ_02995

4. dCTP:uridine 5'-phosphotransferase, EC 2.7.1.48
   Uridine + dCTP <=> H+ + UMP + dCDP  (cytosol)
   Genes: LBOGMJ_02995

5. dATP:uridine 5'-phosphotransferase, EC 2.7.1.48
   dATP + Uridine <=> H+ + UMP + dADP  (cytosol)
   Genes: LBOGMJ_02995

6. Uridine 5'-monophosphate phosphohydrolase, EC 3.1.3.5
   H2O + UMP => Phosphate + Uridine  (cytosol)
   Genes: LBOGMJ_12890 or LBOGMJ_12550

7. dTTP:uridine 5'-phosphotransferase, EC 2.7.1.48
   Uridine + TTP => H+ + UMP + dTDP  (cytosol)
   Genes: LBOGMJ_02995

8. dGTP:uridine 5'-phosphotransferase, EC 2.7.1.48
   dGTP + Uridine <=> H+ + UMP + dGDP  (cytosol)
   Genes: LBOGMJ_02995

9. ATP:UMP phosphotransferase, EC 2.7.4.14, 2.7.4.22, 2.7.4.4
   ATP + H+ + UMP <=> ADP + UDP  (cytosol)
   Genes: LBOGMJ_02785

10. dUTP:uridine 5'-phosphotransferase, EC 2.7.1.48
   Uridine + dUTP <=> H+ + UMP + dUDP  (cytosol)
   Genes: LBOGMJ_02995

11. ITP:uridine 5'-phosphotransferase, EC 2.7.1.48
   ITP + Uridine <=> H+ + IDP + UMP  (cytosol)
   Genes: LBOGMJ_02995

12. ITP:cytidine 5'-phosphotransferase, EC 2.7.1.48
   ITP + Cytidine <=> CMP + H+ + IDP  (cytosol)
   Genes: LBOGMJ_02995

13. dUTP:cytidine 5'-phosphotransferase, EC 2.7.1.48
   dUTP + Cytidine <=> CMP + H+ + dUDP  (cytosol)
   Genes: LBOGMJ_02995

14. ATP:dUMP phosphotransferase, EC 2.7.4.4, 2.7.4.9
   ATP + H+ + dUMP <=> ADP + dUDP  (cytosol)
   Genes: LBOGMJ_00215

15. dGTP:cytidine 5'-phosphotransferase, EC 2.7.1.48
   dGTP + Cytidine <=> CMP + H+ + dGDP  (cytosol)
   Genes: LBOGMJ_02995

16. ATP:dTMP phosphotransferase, EC 2.7.4.12, 2.7.4.13, 2.7.4.9
   ATP + H+ + dTMP <=> ADP + dTDP  (cytosol)
   Genes: LBOGMJ_00215

17. ATP:dTDP phosphotransferase, EC 2.7.4.6
   ATP + dTDP => ADP + TTP  (cytosol)

18. dTTP:cytidine 5'-phosphotransferase, EC 2.7.1.48
   TTP + Cytidine => CMP + H+ + dTDP  (cytosol)
   Genes: LBOGMJ_02995

19. UTP:uridine 5'-phosphotransferase, EC 2.7.1.48
   UTP + Uridine => UDP + H+ + UMP  (cytosol)
   Genes: LBOGMJ_02995

20. Uridine ribohydrolase, EC 3.2.2.3, 3.2.2.8
   H2O + Uridine <=> Uracil + D-Ribose  (cytosol)
   Genes: (LBOGMJ_01550 or LBOGMJ_13160) and (LBOGMJ_01955 or LBOGMJ_02560)

21. uracil hydro-lyase (adding D-ribose 5-phosphate;pseudouridine-5'-phosphate-forming), EC 3.2.-.-, 4.2.1.70
   Uracil + ribose-5-phosphate => H2O + Pseudouridine 5'-phosphate  (cytosol)
   Genes: LBOGMJ_02885

22. UMP:diphosphate phospho-alpha-D-ribosyltransferase, EC 2.4.2.9
   Uracil + PRPP => PPi + H+ + UMP  (cytosol)
   Genes: LBOGMJ_02005

23. Uridine:phosphate alpha-D-ribosyltransferase, EC 2.4.2.2, 2.4.2.3
   Phosphate + Uridine <=> Uracil + Ribose 1-phosphate  (cytosol)
   Genes: LBOGMJ_01570 or LBOGMJ_02840 or LBOGMJ_09060 or LBOGMJ_10045

24. deoxyuridine:orthophosphate 2-deoxy-D-ribosyltransferase, EC 2.4.2.1, 2.4.2.23, 2.4.2.3
   Phosphate + Deoxyuridine <=> Uracil + deoxyribose-1-phosphate  (cytosol)
   Genes: LBOGMJ_04295 or LBOGMJ_10400 or LBOGMJ_10405 or LBOGMJ_13385

25. Cytidine ribohydrolase, EC 3.2.2.3, 3.2.2.8
   H2O + Cytidine <=> D-Ribose + Cytosine  (cytosol)
   Genes: (LBOGMJ_01550 or LBOGMJ_13160) and (LBOGMJ_01955 or LBOGMJ_02560)

26. GTP:uridine 5'-phosphotransferase, EC 2.7.1.48
   GTP + Uridine => GDP + H+ + UMP  (cytosol)
   Genes: LBOGMJ_02995

27. ATP:uridine 5'-phosphotransferase, EC 2.7.1.48
   ATP + Uridine => ADP + H+ + UMP  (cytosol)
   Genes: LBOGMJ_02995

28. dATP:cytidine 5'-phosphotransferase, EC 2.7.1.48
   dATP + Cytidine <=> CMP + H+ + dADP  (cytosol)
   Genes: LBOGMJ_02995

29. 2'-Deoxycytidine 5'-monophosphate phosphohydrolase, EC 3.1.3.-, 3.1.3.5
   H2O + dCMP => Phosphate + Deoxycytidine  (cytosol)
   Genes: LBOGMJ_12890 or LBOGMJ_12550

30. Deoxycytidine aminohydrolase, EC 3.5.4.14, 3.5.4.5
   H2O + H+ + Deoxycytidine => NH3 + Deoxyuridine  (cytosol)
   Genes: LBOGMJ_08300 or LBOGMJ_08305 or LBOGMJ_09755

31. ATP:deoxyuridine 5'-phosphotransferase, EC 2.7.1.21
   ATP + Deoxyuridine => ADP + H+ + dUMP  (cytosol)
   Genes: LBOGMJ_08770

32. 2'-Deoxyuridine 5'-monophosphate phosphohydrolase, EC 3.1.3.5
   H2O + dUMP => Phosphate + Deoxyuridine  (cytosol)
   Genes: LBOGMJ_12890 or LBOGMJ_12550

33. 5,10-methylenetetrahydrofolate,NADPH:dUMP C-methyltransferase, EC 2.1.1.148
   5-10-Methylenetetrahydrofolate + dUMP + FADH2 => FAD + H+ + Tetrahydrofolate + dTMP  (cytosol)

34. Thymidylate 5'-phosphohydrolase, EC 3.1.3.35, 3.1.3.5
   H2O + dTMP => Phosphate + Thymidine  (cytosol)
   Genes: LBOGMJ_12890 or LBOGMJ_12550

35. ATP:thymidine 5'-phosphotransferase, EC 2.7.1.21
   ATP + Thymidine => ADP + H+ + dTMP  (cytosol)
   Genes: LBOGMJ_08770

36. dCMP aminohydrolase, EC 3.5.4.12
   H2O + H+ + dCMP => NH3 + dUMP  (cytosol)
   Genes: LBOGMJ_08305

37. (S)-Dihydroorotate amidohydrolase, EC 3.5.2.3
   H2O + S-Dihydroorotate <=> H+ + N-Carbamoyl-L-aspartate  (cytosol)
   Genes: LBOGMJ_10310 or LBOGMJ_14325

38. 2',3'-Cyclic CMP 3'-nucleotidohydrolase, EC 3.1.4.16
   H2O + 2',3'-Cyclic CMP => H+ + 3'-CMP  (cytosol)
   Genes: LBOGMJ_07110

39. ATP:pseudouridine 5'-phosphotransferase, EC 2.7.1.83
   ATP + Pseudouridine => ADP + H+ + Pseudouridine 5'-phosphate  (cytosol)
   Genes: LBOGMJ_05325

40. Cytidine-5'-monophosphate phosphohydrolase, EC 3.1.3.5, 3.1.3.91
   H2O + CMP => Phosphate + Cytidine  (cytosol)
   Genes: LBOGMJ_12890 or LBOGMJ_12550

41. GTP:cytidine 5'-phosphotransferase, EC 2.7.1.-, 2.7.1.48
   GTP + Cytidine => GDP + CMP + H+  (cytosol)
   Genes: LBOGMJ_02995

42. ATP:cytidine 5'-phosphotransferase, EC 2.7.1.-, 2.7.1.213, 2.7.1.48
   ATP + Cytidine => ADP + CMP + H+  (cytosol)
   Genes: LBOGMJ_02995

43. UTP:cytidine 5'-phosphotransferase, EC 2.7.1.48
   UTP + Cytidine => UDP + CMP + H+  (cytosol)
   Genes: LBOGMJ_02995

44. Cytidine aminohydrolase, EC 3.5.4.5
   H2O + H+ + Cytidine => NH3 + Uridine  (cytosol)
   Genes: LBOGMJ_08300 or LBOGMJ_08305 or LBOGMJ_09755

45. 2',3'-Cyclic UMP 3'-nucleotidohydrolase, EC 3.1.4.16
   H2O + 2',3'-Cyclic UMP => H+ + 3'-UMP  (cytosol)
   Genes: LBOGMJ_07110

46. hydrogen-carbonate:L-glutamine amido-ligase (ADP-forming, carbamate-phosphorylating), EC 6.3.5.5
   H2O + 2 ATP + L-Glutamine + H2CO3 => 2 ADP + Phosphate + L-Glutamate + 2 H+ + Carbamoylphosphate  (cytosol)
   Genes: LBOGMJ_10290 and LBOGMJ_10285

47. Carbamoyl-phosphate:L-aspartate carbamoyltransferase, EC 2.1.3.2
   L-Aspartate + Carbamoylphosphate => Phosphate + H+ + N-Carbamoyl-L-aspartate  (cytosol)
   Genes: LBOGMJ_10315

48. (S)-dihydroorotate:NAD+ oxidoreductase, EC 1.3.1.14, 1.3.3.2
   NAD + S-Dihydroorotate <=> NADH + H+ + Orotate  (cytosol)
   Genes: LBOGMJ_10300 or LBOGMJ_10295

49. Orotidine-5'-phosphate:diphosphate phospho-alpha-D-ribosyl-transferase, EC 2.4.2.10
   PRPP + Orotate => PPi + H+ + Orotidylic acid  (cytosol)
   Genes: LBOGMJ_01730

50. orotidine-5'-phosphate carboxy-lyase (UMP-forming), EC 4.1.1.23
   H+ + Orotidylic acid => CO2 + UMP  (cytosol)
   Genes: LBOGMJ_10305

51. ATP:UDP phosphotransferase, EC 2.7.4.6
   ATP + UDP => ADP + UTP  (cytosol)

52. Uridine triphosphate pyrophosphohydrolase, EC 3.6.1.19, 3.6.1.8
   H2O + UTP => PPi + 2 H+ + UMP  (cytosol)
   Genes: LBOGMJ_05840

53. UTP:L-glutamine amido-ligase (ADP-forming), EC 6.3.4.2
   H2O + ATP + L-Glutamine + UTP => ADP + Phosphate + L-Glutamate + CTP + 2 H+  (cytosol)
   Genes: LBOGMJ_08915

54. 2'-Deoxyuridine 5'-triphosphate:oxydized-thioredoxin 2'-oxidoreductase, EC 1.17.4.2
   CTP + trdrd => H2O + dCTP + trdox  (cytosol)
   Genes: LBOGMJ_13885

55. NADPH:oxidized-thioredoxin oxidoreductase, EC 1.6.4.5, 1.8.1.9
   NADPH + H+ + trdox <=> NADP + trdrd  (cytosol)
   Genes: LBOGMJ_06370 or LBOGMJ_08790 or LBOGMJ_09240

56. 2'-Deoxyuridine 5'-triphosphate:oxydized-thioredoxin 2'-oxidoreductase, EC 1.17.4.2
   UTP + trdrd => H2O + dUTP + trdox  (cytosol)
   Genes: LBOGMJ_13885

57. dUTP nucleotidohydrolase, EC 3.6.1.19, 3.6.1.23
   H2O + dUTP => PPi + 2 H+ + dUMP  (cytosol)
   Genes: LBOGMJ_10445

58. CTP diphosphohydrolase (diphosphate-forming), EC 3.6.1.-, 3.6.1.65, 3.6.1.8
   H2O + CTP => PPi + CMP + 2 H+  (cytosol)
   Genes: LBOGMJ_05840

59. UTP:ammonia ligase(ADP-forming), EC 6.3.4.2
   ATP + NH3 + UTP => ADP + Phosphate + CTP + 2 H+  (cytosol)
   Genes: LBOGMJ_08915

Genes: LBOGMJ_06870, LBOGMJ_06920, LBOGMJ_02995, LBOGMJ_12890, LBOGMJ_12550, LBOGMJ_13885, LBOGMJ_10305, LBOGMJ_08305, LBOGMJ_01730, LBOGMJ_10310, LBOGMJ_14325, LBOGMJ_07110, LBOGMJ_05840, LBOGMJ_05325, LBOGMJ_08770, LBOGMJ_02885, LBOGMJ_02005, LBOGMJ_01550, LBOGMJ_13160, LBOGMJ_01955, LBOGMJ_02560, LBOGMJ_08915, LBOGMJ_10315, LBOGMJ_10290, LBOGMJ_10285, LBOGMJ_01570, LBOGMJ_02840, LBOGMJ_09060, LBOGMJ_10045, LBOGMJ_10300, LBOGMJ_10295, LBOGMJ_00215, LBOGMJ_08300, LBOGMJ_09755, LBOGMJ_02785, LBOGMJ_04295, LBOGMJ_10400, LBOGMJ_10405, LBOGMJ_13385, LBOGMJ_10445, LBOGMJ_06370, LBOGMJ_08790, LBOGMJ_09240

Subsystem: Pyrimidine metabolism